Cardiolipin Biosynthesis CL(11:0/14:0/15:0/a-21:0) (SMP0183974)

Organism: Homo sapiens
Category: Metabolite Pathway / Metabolic

Summary:
Cardiolipin (CL) is an important component of the inner mitochondrial membrane where it constitutes about 20% of the total lipid composition. It is essential for the optimal function of numerous enzymes that are involved in mitochondrial energy metabolism (Wikipedia). Cardiolipin biosynthesis occurs mainly in the mitochondria, but there also exists an alternative synthesis route for CDP-diacylglycerol that takes place in the endoplasmic reticulum. This second route may supplement this pathway. All membrane-localized enzymes are coloured dark green in the image. First, dihydroxyacetone phosphate (or glycerone phosphate) from glycolysis is used by the cytosolic enzyme glycerol-3-phosphate dehydrogenase [NAD(+)] to synthesize sn-glycerol 3-phosphate. Second, the mitochondrial outer membrane enzyme glycerol-3-phosphate acyltransferase esterifies an acyl-group to the sn-1 position of sn-glycerol 3-phosphate to form 1-acyl-sn-glycerol 3-phosphate (lysophosphatidic acid or LPA). Third, the enzyme 1-acyl-sn-glycerol-3-phosphate acyltransferase converts LPA into phosphatidic acid (PA or 1,2-diacyl-sn-glycerol 3-phosphate) by esterifying an acyl-group to the sn-2 position of the glycerol backbone. PA is then transferred to the inner mitochondrial membrane to continue cardiolipin synthesis. Fourth, magnesium-dependent phosphatidate cytidylyltransferase catalyzes the conversion of PA into CDP-diacylglycerol. Fifth, CDP-diacylglycerol--glycerol-3-phosphate 3-phosphatidyltransferase synthesizes phosphatidylglycerophosphate (PGP). Sixth, phosphatidylglycerophosphatase and protein-tyrosine phosphatase dephosphorylates PGP to form phosphatidylglycerol (PG). Last, cardiolipin synthase catalyzes the synthesis of cardiolipin by transferring a phosphatidyl group from a second CDP-diacylglycerol to PG. It requires a divalent metal cation cofactor.

Proteins:
Glycerol-3-phosphate dehydrogenase [NAD(+)], cytoplasmic (GPD1, P21695); 1-Acyl-sn-glycerol-3-phosphate acyltransferase epsilon (AGPAT5, Q9NUQ2); Phosphatidate cytidylyltransferase 2 (CDS2, O95674); CDP-diacylglycerol--glycerol-3-phosphate 3-phosphatidyltransferase, mitochondrial (PGS1, Q32NB8); Phosphatidylglycerophosphatase and protein-tyrosine phosphatase 1 (PTPMT1, Q8WUK0); Cardiolipin synthase (CRLS1, Q9UJA2); Glycerol-3-phosphate acyltransferase

Genes in the diagram:
GPAM

Metabolites:
Coenzyme A; Cytidine monophosphate; Cytidine triphosphate; Dihydroxyacetone phosphate; Glycerol 3-phosphate; Hydrogen Ion; NAD; NADH; PG(16:0/16:0); Phosphate; Pyrophosphate; Tetradecanoyl-CoA ; Undecanoyl-CoA; Water

Reactions among these elements:
1. Dihydroxyacetone phosphate + NADH => Glycerol 3-phosphate + NAD; catalyst: Glycerol-3-phosphate dehydrogenase [NAD(+)], cytoplasmic (GPD1)

References:
PMID 16678169, PMID 21173190, PMID 22409430, PMID 18238778, PMID 16460752, PMID 24549054, PMID 7772607, PMID 14702039, PMID 17974005